Pp12_14_07_ (auz107/DS_Lab): Nicotinic acid pathway
Organism: Pseudomonas putida KT2440
8 reactions and 9 genes.

1. Nicotinic acid transport via diffusion (extracellular to periplasm)
   Nicotinate [extracellular] ⇌ Nicotinate [periplasm]
   Genes: PP_3939

2. Nicotinic acid transport via proton symport (periplasm)
   H+ [periplasm] + Nicotinate [periplasm] ⇌ H+ [cytoplasm] + Nicotinate [cytoplasm]
   Genes: PP_3940

3. Nicotinic acid 6-Hydroxylase
   Nicotinate + 0.5 O2 → 6-Hydroxynicotinate  (cytoplasm)
   Genes: PP_3947 and PP_3948

4. 6-hydroxynicotinic acid monooxygenase, EC 1.14.13.114
   6-Hydroxynicotinate + 2 H+ + NADH + O2 → CO2 + 2,5-Dihydroxypyridine + H2O + NAD+  (cytoplasm)
   Genes: PP_3944

5. 2,5-dihydroxypyridine dioxygenase., EC 1.13.11.9
   2,5-Dihydroxypyridine + O2 → H+ + N-Formyl maleamic acid  (cytoplasm)
   Genes: PP_3945

6. N-Formyl maleate deformylase, EC 3.5.1.106
   H2O + N-Formyl maleamic acid → Formate + H+ + Maleamate  (cytoplasm)
   Genes: PP_3943

7. Maleamic acid deamidase, EC 3.5.1.107
   H2O + Maleamate → H+ + Maleate + Ammonia  (cytoplasm)
   Genes: PP_3941

8. Maleate cis-trans-isomerase, EC 5.2.1.1
   Maleate ⇌ Fumarate  (cytoplasm)
   Genes: PP_3942

Genes: PP_3944, PP_3942, PP_3941, PP_3947, PP_3948, PP_3940, PP_3939, PP_3943, PP_3945